A KEGG organism pathway
Organism: Paraburkholderia sp. 22B1P (Prokaryotes > Bacteria > Betaproteobacteria > Paraburkholderia)
Projected from a reference pathway through KEGG orthologs, so not all of it need apply to this organism.
Only part of this genome's gene assignments is listed here.

[Reaction sequence 1]
1) Acetyl-[acyl-carrier protein] + Malonyl-[acyl-carrier protein] => Acetoacetyl-[acp]. Acetyl-[acyl-carrier protein] + Malonyl-[acyl-carrier protein] <=> Acetoacetyl-[acp] + CO2 + Acyl-carrier protein (R04355, EC 2.3.1.179, 2.3.1.41). Catalysed by 3-oxoacyl-[acyl-carrier-protein] synthase I: PBP221_07550, PBP221_07590; 3-oxoacyl-[acyl-carrier-protein] synthase II: PBP221_07580, fabF (PBP221_08980).
2) Acetoacetyl-[acp] <=> (3R)-3-Hydroxybutanoyl-[acyl-carrier protein]. (3R)-3-Hydroxybutanoyl-[acyl-carrier protein] + NADP+ <=> Acetoacetyl-[acp] + NADPH + H+ (R04533, EC 1.1.1.100). Catalysed by 3-oxoacyl-[acyl-carrier protein] reductase: PBP221_03560, PBP221_05730, PBP221_07570, fabG (PBP221_08960), PBP221_15200, PBP221_19680, PBP221_22840, PBP221_23910, PBP221_46320, PBP221_48460, PBP221_57850, PBP221_59020, PBP221_64140, PBP221_64930, PBP221_69040, fabG (PBP221_78600), PBP221_79000, PBP221_82890, PBP221_86110.
3) (3R)-3-Hydroxybutanoyl-[acyl-carrier protein] <=> But-2-enoyl-[acyl-carrier protein]. (3R)-3-Hydroxybutanoyl-[acyl-carrier protein] <=> But-2-enoyl-[acyl-carrier protein] + H2O (R04428, EC 4.2.1.59). Catalysed by 3-hydroxyacyl-[acyl-carrier-protein] dehydratase: fabZ (PBP221_12780).
4) But-2-enoyl-[acyl-carrier protein] <=> Butyryl-[acp]. Butyryl-[acp] + NAD+ <=> But-2-enoyl-[acyl-carrier protein] + NADH + H+ (R04429, EC 1.3.1.9). Catalysed by enoyl-[acyl-carrier protein] reductase I: fabI (PBP221_12200), fabI (PBP221_38840); enoyl-[acyl-carrier protein] reductase II: PBP221_48640. Alternatively: Butyryl-[acp] + NADP+ <=> But-2-enoyl-[acyl-carrier protein] + NADPH + H+ (R04430, EC 1.3.1.10). Catalysed by enoyl-[acyl-carrier protein] reductase I: fabI.
5) Butyryl-[acp] + Malonyl-[acyl-carrier protein] => 3-Oxohexanoyl-[acp]. Butyryl-[acp] + Malonyl-[acyl-carrier protein] <=> 3-Oxohexanoyl-[acp] + CO2 + Acyl-carrier protein (R04952, EC 2.3.1.179, 2.3.1.41). Catalysed by 3-oxoacyl-[acyl-carrier-protein] synthase I: PBP221_07550, PBP221_07590; 3-oxoacyl-[acyl-carrier-protein] synthase II: PBP221_07580, fabF.
6) 3-Oxohexanoyl-[acp] <=> (3R)-3-Hydroxyhexanoyl-[acyl-carrier protein]. (3R)-3-Hydroxyhexanoyl-[acyl-carrier protein] + NADP+ <=> 3-Oxohexanoyl-[acp] + NADPH + H+ (R04953, EC 1.1.1.100). Catalysed by 3-oxoacyl-[acyl-carrier protein] reductase: PBP221_03560, PBP221_05730, PBP221_07570, fabG, PBP221_15200, PBP221_19680, PBP221_22840, PBP221_23910, PBP221_46320, PBP221_48460, PBP221_57850, PBP221_59020, PBP221_64140, PBP221_64930, PBP221_69040, PBP221_79000, PBP221_82890, PBP221_86110.
7) (3R)-3-Hydroxyhexanoyl-[acyl-carrier protein] <=> trans-Hex-2-enoyl-[acp]. (3R)-3-Hydroxyhexanoyl-[acyl-carrier protein] <=> trans-Hex-2-enoyl-[acp] + H2O (R04954, EC 4.2.1.59). Catalysed by 3-hydroxyacyl-[acyl-carrier-protein] dehydratase: fabZ.
8) trans-Hex-2-enoyl-[acp] <=> Hexanoyl-[acp]. Hexanoyl-[acp] + NAD+ <=> trans-Hex-2-enoyl-[acp] + NADH + H+ (R04955, EC 1.3.1.9). Catalysed by enoyl-[acyl-carrier protein] reductase I: fabI; enoyl-[acyl-carrier protein] reductase II: PBP221_48640. Alternatively: Hexanoyl-[acp] + NADP+ <=> trans-Hex-2-enoyl-[acp] + NADPH + H+ (R04956, EC 1.3.1.10). Catalysed by enoyl-[acyl-carrier protein] reductase I: fabI.
9) Hexanoyl-[acp] + Malonyl-[acyl-carrier protein] => 3-Oxooctanoyl-[acp]. Hexanoyl-[acp] + Malonyl-[acyl-carrier protein] <=> 3-Oxooctanoyl-[acp] + CO2 + Acyl-carrier protein (R04957, EC 2.3.1.179, 2.3.1.41). Catalysed by 3-oxoacyl-[acyl-carrier-protein] synthase I: PBP221_07550, PBP221_07590; 3-oxoacyl-[acyl-carrier-protein] synthase II: PBP221_07580, fabF.
10) 3-Oxooctanoyl-[acp] <=> (3R)-3-Hydroxyoctanoyl-[acyl-carrier protein]. (3R)-3-Hydroxyoctanoyl-[acyl-carrier protein] + NADP+ <=> 3-Oxooctanoyl-[acp] + NADPH + H+ (R04536, EC 1.1.1.100). Catalysed by 3-oxoacyl-[acyl-carrier protein] reductase: PBP221_03560, PBP221_05730, PBP221_07570, fabG, PBP221_15200, PBP221_19680, PBP221_22840, PBP221_23910, PBP221_46320, PBP221_48460, PBP221_57850, PBP221_59020, PBP221_64140, PBP221_64930, PBP221_69040, PBP221_79000, PBP221_82890, PBP221_86110.
11) (3R)-3-Hydroxyoctanoyl-[acyl-carrier protein] <=> trans-Oct-2-enoyl-[acp]. (3R)-3-Hydroxyoctanoyl-[acyl-carrier protein] <=> trans-Oct-2-enoyl-[acp] + H2O (R04537, EC 4.2.1.59). Catalysed by 3-hydroxyacyl-[acyl-carrier-protein] dehydratase: fabZ.
12) trans-Oct-2-enoyl-[acp] <=> Octanoyl-[acp]. Octanoyl-[acp] + NAD+ <=> trans-Oct-2-enoyl-[acp] + NADH + H+ (R04958, EC 1.3.1.9). Catalysed by enoyl-[acyl-carrier protein] reductase I: fabI; enoyl-[acyl-carrier protein] reductase II: PBP221_48640. Alternatively: Octanoyl-[acp] + NADP+ <=> trans-Oct-2-enoyl-[acp] + NADPH + H+ (R04959, EC 1.3.1.10). Catalysed by enoyl-[acyl-carrier protein] reductase I: fabI.
13) Octanoyl-[acp] + Malonyl-[acyl-carrier protein] => 3-Oxodecanoyl-[acp]. Octanoyl-[acp] + Malonyl-[acyl-carrier protein] <=> 3-Oxodecanoyl-[acp] + CO2 + Acyl-carrier protein (R04960, EC 2.3.1.179, 2.3.1.41). Catalysed by 3-oxoacyl-[acyl-carrier-protein] synthase I: PBP221_07550, PBP221_07590; 3-oxoacyl-[acyl-carrier-protein] synthase II: PBP221_07580, fabF.
14) 3-Oxodecanoyl-[acp] <=> (3R)-3-Hydroxydecanoyl-[acyl-carrier protein]. (3R)-3-Hydroxydecanoyl-[acyl-carrier protein] + NADP+ <=> 3-Oxodecanoyl-[acp] + NADPH (R04534, EC 1.1.1.100). Catalysed by 3-oxoacyl-[acyl-carrier protein] reductase: PBP221_03560, PBP221_05730, PBP221_07570, fabG, PBP221_15200, PBP221_19680, PBP221_22840, PBP221_23910, PBP221_46320, PBP221_48460, PBP221_57850, PBP221_59020, PBP221_64140, PBP221_64930, PBP221_69040, PBP221_79000, PBP221_82890, PBP221_86110.
15) (3R)-3-Hydroxydecanoyl-[acyl-carrier protein] <=> trans-Dec-2-enoyl-[acp]. (3R)-3-Hydroxydecanoyl-[acyl-carrier protein] <=> trans-Dec-2-enoyl-[acp] + H2O (R04535, EC 4.2.1.59). Catalysed by 3-hydroxyacyl-[acyl-carrier-protein] dehydratase: fabZ.
16) trans-Dec-2-enoyl-[acp] <=> Decanoyl-[acp]. Decanoyl-[acp] + NAD+ <=> trans-Dec-2-enoyl-[acp] + NADH + H+ (R04961, EC 1.3.1.9). Catalysed by enoyl-[acyl-carrier protein] reductase I: fabI; enoyl-[acyl-carrier protein] reductase II: PBP221_48640. Alternatively: Decanoyl-[acp] + NADP+ <=> trans-Dec-2-enoyl-[acp] + NADPH + H+ (R04962, EC 1.3.1.10). Catalysed by enoyl-[acyl-carrier protein] reductase I: fabI.
17) Decanoyl-[acp] + Malonyl-[acyl-carrier protein] => 3-Oxododecanoyl-[acp]. Decanoyl-[acp] + Malonyl-[acyl-carrier protein] <=> 3-Oxododecanoyl-[acp] + CO2 + Acyl-carrier protein (R04963, EC 2.3.1.179, 2.3.1.41). Catalysed by 3-oxoacyl-[acyl-carrier-protein] synthase I: PBP221_07550, PBP221_07590; 3-oxoacyl-[acyl-carrier-protein] synthase II: PBP221_07580, fabF.
18) 3-Oxododecanoyl-[acp] <=> (3R)-3-Hydroxydodecanoyl-[acyl-carrier protein]. (3R)-3-Hydroxydodecanoyl-[acyl-carrier protein] + NADP+ <=> 3-Oxododecanoyl-[acp] + NADPH + H+ (R04964, EC 1.1.1.100). Catalysed by 3-oxoacyl-[acyl-carrier protein] reductase: PBP221_03560, PBP221_05730, PBP221_07570, fabG, PBP221_15200, PBP221_19680, PBP221_22840, PBP221_23910, PBP221_46320, PBP221_48460, PBP221_57850, PBP221_59020, PBP221_64140, PBP221_64930, PBP221_69040, PBP221_79000, PBP221_82890, PBP221_86110.
19) (3R)-3-Hydroxydodecanoyl-[acyl-carrier protein] <=> trans-Dodec-2-enoyl-[acp]. (3R)-3-Hydroxydodecanoyl-[acyl-carrier protein] <=> trans-Dodec-2-enoyl-[acp] + H2O (R04965, EC 4.2.1.59). Catalysed by 3-hydroxyacyl-[acyl-carrier-protein] dehydratase: fabZ.
20) trans-Dodec-2-enoyl-[acp] <=> Dodecanoyl-[acyl-carrier protein]. Dodecanoyl-[acyl-carrier protein] + NAD+ <=> trans-Dodec-2-enoyl-[acp] + NADH + H+ (R04724, EC 1.3.1.9). Catalysed by enoyl-[acyl-carrier protein] reductase I: fabI; enoyl-[acyl-carrier protein] reductase II: PBP221_48640. Alternatively: Dodecanoyl-[acyl-carrier protein] + NADP+ <=> trans-Dodec-2-enoyl-[acp] + NADPH + H+ (R04725, EC 1.3.1.10). Catalysed by enoyl-[acyl-carrier protein] reductase I: fabI.
21) Dodecanoyl-[acyl-carrier protein] + Malonyl-[acyl-carrier protein] => 3-Oxotetradecanoyl-[acp]. Dodecanoyl-[acyl-carrier protein] + Malonyl-[acyl-carrier protein] <=> 3-Oxotetradecanoyl-[acp] + CO2 + Acyl-carrier protein (R04726, EC 2.3.1.179, 2.3.1.41). Catalysed by 3-oxoacyl-[acyl-carrier-protein] synthase I: PBP221_07550, PBP221_07590; 3-oxoacyl-[acyl-carrier-protein] synthase II: PBP221_07580, fabF.
22) 3-Oxotetradecanoyl-[acp] <=> (3R)-3-Hydroxytetradecanoyl-[acyl-carrier protein]. (3R)-3-Hydroxytetradecanoyl-[acyl-carrier protein] + NADP+ <=> 3-Oxotetradecanoyl-[acp] + NADPH + H+ (R04566, EC 1.1.1.100). Catalysed by 3-oxoacyl-[acyl-carrier protein] reductase: PBP221_03560, PBP221_05730, PBP221_07570, fabG, PBP221_15200, PBP221_19680, PBP221_22840, PBP221_23910, PBP221_46320, PBP221_48460, PBP221_57850, PBP221_59020, PBP221_64140, PBP221_64930, PBP221_69040, PBP221_79000, PBP221_82890, PBP221_86110.
23) (3R)-3-Hydroxytetradecanoyl-[acyl-carrier protein] <=> trans-Tetradec-2-enoyl-[acp]. (3R)-3-Hydroxytetradecanoyl-[acyl-carrier protein] <=> trans-Tetradec-2-enoyl-[acp] + H2O (R04568, EC 4.2.1.59). Catalysed by 3-hydroxyacyl-[acyl-carrier-protein] dehydratase: fabZ.
24) trans-Tetradec-2-enoyl-[acp] <=> Tetradecanoyl-[acp]. Tetradecanoyl-[acp] + NAD+ <=> trans-Tetradec-2-enoyl-[acp] + NADH + H+ (R04966, EC 1.3.1.9). Catalysed by enoyl-[acyl-carrier protein] reductase I: fabI; enoyl-[acyl-carrier protein] reductase II: PBP221_48640. Alternatively: Tetradecanoyl-[acp] + NADP+ <=> trans-Tetradec-2-enoyl-[acp] + NADPH + H+ (R04967, EC 1.3.1.10). Catalysed by enoyl-[acyl-carrier protein] reductase I: fabI.
25) Tetradecanoyl-[acp] + Malonyl-[acyl-carrier protein] => 3-Oxohexadecanoyl-[acp]. Tetradecanoyl-[acp] + Malonyl-[acyl-carrier protein] <=> 3-Oxohexadecanoyl-[acp] + CO2 + Acyl-carrier protein (R04968, EC 2.3.1.179, 2.3.1.41). Catalysed by 3-oxoacyl-[acyl-carrier-protein] synthase I: PBP221_07550, PBP221_07590; 3-oxoacyl-[acyl-carrier-protein] synthase II: PBP221_07580, fabF.
26) 3-Oxohexadecanoyl-[acp] <=> (3R)-3-Hydroxypalmitoyl-[acyl-carrier protein]. (3R)-3-Hydroxypalmitoyl-[acyl-carrier protein] + NADP+ <=> 3-Oxohexadecanoyl-[acp] + NADPH + H+ (R04543, EC 1.1.1.100). Catalysed by 3-oxoacyl-[acyl-carrier protein] reductase: PBP221_03560, PBP221_05730, PBP221_07570, fabG, PBP221_15200, PBP221_19680, PBP221_22840, PBP221_23910, PBP221_46320, PBP221_48460, PBP221_57850, PBP221_59020, PBP221_64140, PBP221_64930, PBP221_69040, PBP221_79000, PBP221_82890, PBP221_86110.
27) (3R)-3-Hydroxypalmitoyl-[acyl-carrier protein] <=> trans-Hexadec-2-enoyl-[acp]. (3R)-3-Hydroxypalmitoyl-[acyl-carrier protein] <=> trans-Hexadec-2-enoyl-[acp] + H2O (R04544, EC 4.2.1.59). Catalysed by 3-hydroxyacyl-[acyl-carrier-protein] dehydratase: fabZ.
28) trans-Hexadec-2-enoyl-[acp] <=> Hexadecanoyl-[acp]. Hexadecanoyl-[acp] + NAD+ <=> trans-Hexadec-2-enoyl-[acp] + NADH + H+ (R04969, EC 1.3.1.9). Catalysed by enoyl-[acyl-carrier protein] reductase I: fabI; enoyl-[acyl-carrier protein] reductase II: PBP221_48640. Alternatively: Hexadecanoyl-[acp] + NADP+ <=> trans-Hexadec-2-enoyl-[acp] + NADPH + H+ (R04970, EC 1.3.1.10). Catalysed by enoyl-[acyl-carrier protein] reductase I: fabI.

[Reaction sequence 2 (genes listed for only part of it)]
1) Acetyl-CoA <=> Malonyl-CoA. ATP + Acetyl-CoA + HCO3- <=> ADP + Orthophosphate + Malonyl-CoA (R00742, EC 6.4.1.2). Catalysed by acetyl-CoA carboxylase, biotin carboxylase subunit: accC (PBP221_28110); acetyl-CoA carboxylase carboxyl transferase subunit alpha: PBP221_12160; acetyl-CoA carboxylase carboxyl transferase subunit beta: accD (PBP221_35960); acetyl-CoA carboxylase biotin carboxyl carrier protein: accB (PBP221_28100).
2) Malonyl-CoA => Malonyl-[acyl-carrier protein]. Malonyl-CoA + Acyl-carrier protein <=> CoA + Malonyl-[acyl-carrier protein] (R01626, EC 2.3.1.39). Catalysed by [acyl-carrier-protein] S-malonyltransferase: fabD (PBP221_08950).
3) From the substrate of step 1: Acetyl-CoA => Acetyl-[acyl-carrier protein]. Reaction R01624.
4) Acetyl-[acyl-carrier protein] + Malonyl-[acyl-carrier protein] => Acetoacetyl-[acp]. Reaction R04355 (PBP221_07550, PBP221_07590, PBP221_07580, fabF), as in step 1 of reaction sequence 1.
* Alternative to steps 3-4: Acetyl-CoA + Malonyl-[acyl-carrier protein] => Acetoacetyl-[acp]. Acetyl-CoA + Malonyl-[acyl-carrier protein] <=> Acetoacetyl-[acp] + CoA + CO2 (R10707, EC 2.3.1.180). Catalysed by 3-oxoacyl-[acyl-carrier-protein] synthase III: PBP221_08940.

[Further reactions]
* Hexadecanoic acid => Palmitoyl-CoA. ATP + Hexadecanoic acid + CoA <=> AMP + Palmitoyl-CoA + Diphosphate (R01280, EC 6.2.1.3). Catalysed by long-chain-fatty-acid---CoA ligase: PBP221_05490, PBP221_19710, PBP221_28680, PBP221_68870.
* Acyl-[acyl-carrier protein] + Malonyl-[acyl-carrier protein] => 3-Oxoacyl-[acyl-carrier protein]. Acyl-[acyl-carrier protein] + Malonyl-[acyl-carrier protein] <=> 3-Oxoacyl-[acyl-carrier protein] + CO2 + Acyl-carrier protein (R02768, EC 2.3.1.179, 2.3.1.41). Catalysed by 3-oxoacyl-[acyl-carrier-protein] synthase I: PBP221_07550, PBP221_07590; 3-oxoacyl-[acyl-carrier-protein] synthase II: PBP221_07580, fabF.
* 3-Oxoacyl-[acyl-carrier protein] <=> (3R)-3-Hydroxyacyl-[acyl-carrier protein]. (3R)-3-Hydroxyacyl-[acyl-carrier protein] + NADP+ <=> 3-Oxoacyl-[acyl-carrier protein] + NADPH + H+ (R02767, EC 1.1.1.100). Catalysed by 3-oxoacyl-[acyl-carrier protein] reductase: PBP221_03560, PBP221_05730, PBP221_07570, fabG, PBP221_15200, PBP221_19680, PBP221_22840, PBP221_23910, PBP221_46320, PBP221_48460, PBP221_57850, PBP221_59020, PBP221_64140, PBP221_64930, PBP221_69040, PBP221_79000, PBP221_82890, PBP221_86110.
* (3R)-3-Hydroxyacyl-[acyl-carrier protein] <=> trans-2,3-Dehydroacyl-[acyl-carrier protein]. (3R)-3-Hydroxyacyl-[acyl-carrier protein] <=> trans-2,3-Dehydroacyl-[acyl-carrier protein] + H2O (R10208, EC 4.2.1.59). Catalysed by 3-hydroxyacyl-[acyl-carrier-protein] dehydratase: fabZ.
* trans-2,3-Dehydroacyl-[acyl-carrier protein] <=> Acyl-[acyl-carrier protein]. Acyl-[acyl-carrier protein] + NAD+ <=> trans-2,3-Dehydroacyl-[acyl-carrier protein] + NADH + H+ (R01403, EC 1.3.1.9). Catalysed by enoyl-[acyl-carrier protein] reductase I: fabI; enoyl-[acyl-carrier protein] reductase II: PBP221_48640.
* trans-2,3-Dehydroacyl-[acyl-carrier protein] <=> Acyl-[acyl-carrier protein]. Acyl-[acyl-carrier protein] + NADP+ <=> trans-2,3-Dehydroacyl-[acyl-carrier protein] + NADPH + H+ (R01404, EC 1.3.1.10). Catalysed by enoyl-[acyl-carrier protein] reductase I: fabI.
* Hexadecanoyl-[acp] + Malonyl-[acyl-carrier protein] => 3-Oxostearoyl-[acp]. Hexadecanoyl-[acp] + Malonyl-[acyl-carrier protein] <=> 3-Oxostearoyl-[acp] + Acyl-carrier protein + CO2 (R07762, EC 2.3.1.179, 2.3.1.41). Catalysed by 3-oxoacyl-[acyl-carrier-protein] synthase I: PBP221_07550, PBP221_07590; 3-oxoacyl-[acyl-carrier-protein] synthase II: PBP221_07580, fabF.
* 3-Oxostearoyl-[acp] <=> (3R)-3-Hydroxyoctadecanoyl-[acyl-carrier protein]. 3-Oxostearoyl-[acp] + NADPH + H+ <=> (3R)-3-Hydroxyoctadecanoyl-[acyl-carrier protein] + NADP+ (R07763, EC 1.1.1.100). Catalysed by 3-oxoacyl-[acyl-carrier protein] reductase: PBP221_03560, PBP221_05730, PBP221_07570, fabG, PBP221_15200, PBP221_19680, PBP221_22840, PBP221_23910, PBP221_46320, PBP221_48460, PBP221_57850, PBP221_59020, PBP221_64140, PBP221_64930, PBP221_69040, PBP221_79000, PBP221_82890, PBP221_86110.
* (3R)-3-Hydroxyoctadecanoyl-[acyl-carrier protein] <=> (2E)-Octadecenoyl-[acp]. (3R)-3-Hydroxyoctadecanoyl-[acyl-carrier protein] <=> (2E)-Octadecenoyl-[acp] + H2O (R07764, EC 2.3.1.-, 4.2.1.-). Catalysed by 3-hydroxyacyl-[acyl-carrier-protein] dehydratase: fabZ.
* (2E)-Octadecenoyl-[acp] <=> Octadecanoyl-[acyl-carrier protein]. (2E)-Octadecenoyl-[acp] + NADH + H+ <=> Octadecanoyl-[acyl-carrier protein] + NAD+ (R07765, EC 1.3.1.9). Catalysed by enoyl-[acyl-carrier protein] reductase I: fabI; enoyl-[acyl-carrier protein] reductase II: PBP221_48640.
* Long-chain fatty acid => Long-chain acyl-CoA. ATP + Long-chain fatty acid + CoA <=> AMP + Diphosphate + Long-chain acyl-CoA (R00390, EC 6.2.1.3). Catalysed by long-chain-fatty-acid---CoA ligase: PBP221_05490, PBP221_19710, PBP221_28680, PBP221_68870.

This pathway is Fatty acid biosynthesis - Paraburkholderia sp. 22B1P.
KEGG pathway pazz00061
Class: Metabolism > Lipid metabolism

[Modules complete in this genome]
* beta-Oxidation, acyl-CoA synthesis (M00086)
* Fatty acid biosynthesis, initiation (M00082)
* Fatty acid biosynthesis, elongation (M00083)
